purine deoxyribonucleosides degradation II in an organism or community that the file does not name
Subsystem of filtered-Reactions.tbl (DriesClose/Validation-PaRMMoSaHN), a genome-scale metabolic model of an organism or community that the file does not name. It holds 11 reactions and 2 genes.

1. Adenosine:phosphate alpha-D-ribosyltransferase, EC 2.4.2.1
   Phosphate + Adenosine <=> Ribose 1-phosphate + Adenine  (cytosol)
   Genes: BPNJPA_00385

2. Deoxyadenosine:orthophosphate ribosyltransferase, EC 2.4.2.1
   Phosphate + Deoxyadenosine <=> Adenine + deoxyribose-1-phosphate  (cytosol)
   Genes: BPNJPA_00385

3. Deoxyguanosine:orthophosphate ribosyltransferase, EC 2.4.2.2, 2.4.2.4
   Phosphate + Deoxyguanosine <=> Guanine + deoxyribose-1-phosphate  (cytosol)
   Genes: BPNJPA_00385 or BPNJPA_00405

4. guanosine:phosphate alpha-D-ribosyltransferase, EC 2.4.2.1
   Phosphate + Guanosine <=> Ribose 1-phosphate + Guanine  (cytosol)
   Genes: BPNJPA_00385

5. inosine:phosphate alpha-D-ribosyltransferase, EC 2.4.2.1
   Phosphate + Inosine <=> Ribose 1-phosphate + HYXN  (cytosol)
   Genes: BPNJPA_00385

6. Deoxyinosine:orthophosphate ribosyltransferase, EC 2.4.2.2, 2.4.2.4
   Phosphate + Deoxyinosine <=> HYXN + deoxyribose-1-phosphate  (cytosol)
   Genes: BPNJPA_00385 or BPNJPA_00405

7. deoxyuridine:orthophosphate 2-deoxy-D-ribosyltransferase, EC 2.4.2.2, 2.4.2.4
   Phosphate + Deoxyuridine <=> Uracil + deoxyribose-1-phosphate  (cytosol)
   Genes: BPNJPA_00385 or BPNJPA_00405

8. purine-nucleoside:phosphate ribosyltransferase, EC 2.4.2.1
   Phosphate + Nebularine <=> Ribose 1-phosphate + Purine  (cytosol)
   Genes: BPNJPA_00385

9. N-Ribosylnicotinamide:orthophosphate ribosyltransferase, EC 2.4.2.1
   Phosphate + N-Ribosylnicotinamide => H+ + Ribose 1-phosphate + Nicotinamide  (cytosol)
   Genes: BPNJPA_00385

10. Nicotinate D-ribonucleoside:orthophosphate ribosyltransferase, EC 2.4.2.1
   Phosphate + Nicotinate D-ribonucleoside => H+ + Ribose 1-phosphate + Niacin  (cytosol)
   Genes: BPNJPA_00385

11. Xanthosine:orthophosphate ribosyltransferase, EC 2.4.2.1
   Phosphate + Xanthosine => Ribose 1-phosphate + XAN  (cytosol)
   Genes: BPNJPA_00385